One subsystem of Mus musculus (SchroederLabWSU/ecMMU1868-TPS), a genome-scale metabolic model of Mus musculus: 56 reactions and 23 genes.

1. Acetylornithine deacetylase, EC 3.5.1.14, 3.5.1.16
   N(2)-Acetyl-L-Ornithine + H2O + 0.0454111 prot_A0A087WPV3 => Acetate + Ornithine  (cytoplasm)
   Genes: Acy1

2. Aspartoacylase (reversible)
   Acetate + L-Asparagine + 1.74734 prot_A0A494B9B0 => N-Acetyl-L-Asparagine + H2O  (cytoplasm)
   Genes: Acy3

3. Aspartoacylase
   N-Acetyl-L-Asparagine + H2O + 1.74734 prot_A0A494B9B0 => Acetate + L-Asparagine  (cytoplasm)
   Genes: Acy3

4. Glycine amidinotransferase (c) (reversible), EC 2.1.4.1
   Guanidinoacetic Acid + Ornithine + 0.0153324 prot_Q9D964 => L-Arginine + Glycine  (cytoplasm)
   Genes: Gatm

5. Arginase, EC 3.5.3.1
   L-Arginine + H2O + 0.00854142 prot_Q61176 => Ornithine + Urea  (cytoplasm)
   Genes: Arg1

6. Ornithine Decarboxylase, EC 4.1.1.17
   H+ + Ornithine + 0.836771 prot_A0A1Y7VJC5 => CO2 + Putrescine  (cytoplasm)
   Genes: Odc1

7. Spermidine synthase, EC 2.5.1.16
   S-Adenosylmethioninamine + 4.98041 prot_Q3UJL7 + Putrescine => 5-Methylthioadenosine + H+ + Spermidine  (cytoplasm)
   Genes: Srm

8. Deoxyhypusine Synthase, EC 2.5.1.46
   NAD+ + 0.912804 prot_standard + Spermidine => Dehydrospermidine + H+ + NADH  (cytoplasm)

9. Deoxyhypusine Synthase (reversible), EC 2.5.1.46
   Dehydrospermidine + H+ + NADH + 0.912804 prot_standard => NAD+ + Spermidine  (cytoplasm)

10. Spermidine acetyltransferase, EC 2.3.1.57
   Acetyl Coenzyme A + 0.912804 prot_standard + Spermidine => N(1)-Acetylspermidine + CoA + H+  (cytoplasm)

11. Spermidine acetyltransferase (reversible), EC 2.3.1.57
   N(1)-Acetylspermidine + CoA + H+ + 0.912804 prot_standard => Acetyl Coenzyme A + Spermidine  (cytoplasm)

12. Spermidine acetyltransferase (N8), EC 2.3.1.57, 2.6.1.29
   Acetyl Coenzyme A + 0.912804 prot_standard + Spermidine => CoA + H+ + N(8)-Acetylspermidine  (cytoplasm)

13. Spermidine acetyltransferase (N8) (reversible), EC 2.3.1.57, 2.6.1.29
   CoA + H+ + N(8)-Acetylspermidine + 0.912804 prot_standard => Acetyl Coenzyme A + Spermidine  (cytoplasm)

14. Spermine synthase, EC 2.5.1.16, 2.5.1.22
   S-Adenosylmethioninamine + 23.1395 prot_A2AC81 + Spermidine => 5-Methylthioadenosine + H+ + Spermine  (cytoplasm)
   Genes: Sms

15. Spermine synthase, EC 2.5.1.16, 2.5.1.22
   S-Adenosylmethioninamine + 4.98041 prot_Q3UJL7 + Spermidine => 5-Methylthioadenosine + H+ + Spermine  (cytoplasm)
   Genes: Srm

16. Deoxyhypusine Synthase
   Dehydrospermidine + 0.912804 prot_standard => Trimethylenediaminium + 1-Pyrroline  (cytoplasm)

17. Deoxyhypusine Synthase (reversible)
   Trimethylenediaminium + 1-Pyrroline + 0.912804 prot_standard => Dehydrospermidine  (cytoplasm)

18. RE0691 (reversible), EC 2.6.1.82
   1-Pyrroline + H2O + 0.912804 prot_standard => 4-Aminobutanal  (cytoplasm)

19. RE0691, EC 2.6.1.82
   4-Aminobutanal + 0.912804 prot_standard => 1-Pyrroline + H2O  (cytoplasm)

20. Urea transport via diffusion
   0.00101164 prot_Q4FK77 [cytoplasm] + Urea [cytoplasm] => Urea [mitochondrion]
   Genes: Aqp9

21. Urea transport via diffusion (reversible)
   0.00101164 prot_Q4FK77 [cytoplasm] + Urea [mitochondrion] => Urea [cytoplasm]
   Genes: Aqp9

22. Arginase, EC 3.5.3.1
   L-Arginine + H2O + 0.0095399 prot_Q8R1Q7 => Ornithine + Urea  (cytoplasm)
   Genes: Arg2

23. Glycine amidinotransferase (c), EC 2.1.4.1
   L-Arginine + Glycine + 0.0153324 prot_Q9D964 => Guanidinoacetic Acid + Ornithine  (cytoplasm)
   Genes: Gatm

24. Guanidinoacetate N-methyltransferase (c), EC 2.1.1.2
   S-Adenosyl-L-Methionine + Guanidinoacetic Acid + 1.92515 prot_O35969 => S-Adenosyl-L-Homocysteine + Creatine + H+  (cytoplasm)
   Genes: Gamt

25. Guanidinoacetate N-methyltransferase (c) (reversible), EC 2.1.1.2
   S-Adenosyl-L-Homocysteine + Creatine + H+ + 29262.2 prot_O35969 => S-Adenosyl-L-Methionine + Guanidinoacetic Acid  (cytoplasm)
   Genes: Gamt

26. ATP Creatine kinase (c), EC 2.7.3.2
   ATP + Creatine + 0.727897 prot_Q04447 => ADP + H+ + Phosphocreatine  (cytoplasm)
   Genes: Ckb

27. Creatinine synthase
   Phosphocreatine + 0.912804 prot_standard => Creatinine + Orthophosphate  (cytoplasm)

28. ATP Creatine kinase (c), EC 2.7.3.2
   ATP + Creatine + 0.598296 prot_A0A0J9YKD4 => ADP + H+ + Phosphocreatine  (cytoplasm)
   Genes: Ckm

29. Creatine transport to/from mitochondria via diffusion
   Creatine [cytoplasm] => Creatine [mitochondrion]

30. ATP Creatine kinase, EC 2.7.3.2
   ATP [mitochondrion] + Creatine [mitochondrion] + 0.472819 prot_A2ARP5 [cytoplasm] => ADP [mitochondrion] + H+ [mitochondrion] + Phosphocreatine [mitochondrion]
   Genes: Ckmt1

31. Phosphocreatine transport to/from mitochondria via diffusion
   Phosphocreatine [mitochondrion] => Phosphocreatine [cytoplasm]

32. ATP Creatine kinase, EC 2.7.3.2
   ATP [mitochondrion] + Creatine [mitochondrion] + 0.809015 prot_Q6P8J7 [cytoplasm] => ADP [mitochondrion] + H+ [mitochondrion] + Phosphocreatine [mitochondrion]
   Genes: Ckmt2

33. Arginase (m), EC 3.5.3.1
   L-Arginine [mitochondrion] + H2O [mitochondrion] + 0.0095399 prot_Q8R1Q7 [cytoplasm] => Ornithine [mitochondrion] + Urea [mitochondrion]
   Genes: Arg2

34. Ornithine carbamoyltransferase, irreversible, EC 2.1.3.3
   Carbamoyl Phosphate [mitochondrion] + Ornithine [mitochondrion] + 0.0590686 prot_P11725 [cytoplasm] => L-Citrulline [mitochondrion] + H+ [mitochondrion] + Orthophosphate [mitochondrion]
   Genes: Otc

35. L-Ornithine:2-oxo-acid aminotransferase, EC 2.6.1.13
   2-Oxoglutarate [mitochondrion] + Ornithine [mitochondrion] + 0.836799 prot_A0A1B0GS50 [cytoplasm] => L-Glutamate 5-Semialdehyde [mitochondrion] + L-Glutamate [mitochondrion]
   Genes: Oat

36. L-Ornithine:2-oxo-acid aminotransferase (reversible), EC 2.6.1.13
   L-Glutamate 5-Semialdehyde [mitochondrion] + L-Glutamate [mitochondrion] + 3.04724 prot_A0A1B0GS50 [cytoplasm] => 2-Oxoglutarate [mitochondrion] + Ornithine [mitochondrion]
   Genes: Oat

37. L-Glutamate 5-semialdehyde:NAD+ oxidoreductase Arginine and proline metabolism EC:1.5.1.12, EC 1.2.1.88
   L-Glutamate 5-Semialdehyde [mitochondrion] + H2O [mitochondrion] + NAD+ [mitochondrion] + 0.119546 prot_Q6P9Q7 [cytoplasm] => L-Glutamate [mitochondrion] + 2 H+ [mitochondrion] + NADH [mitochondrion]
   Genes: Aldh4a1

38. N acteylglutamate synthase  mitochondrial, EC 2.3.1.1
   Acetyl Coenzyme A [mitochondrion] + L-Glutamate [mitochondrion] + 72.5871 prot_Q8R4H7 [cytoplasm] => N-Acetyl-L-Glutamate [mitochondrion] + CoA [mitochondrion] + H+ [mitochondrion]
   Genes: Nags

39. Glutamate 5-kinase (m), EC 2.7.2.11
   ATP [mitochondrion] + L-Glutamate [mitochondrion] + 24.0043 prot_D3Z0B4 [cytoplasm] => ADP [mitochondrion] + L-Glutamate 5-Phosphate [mitochondrion]
   Genes: Aldh18a1

40. Glutamate-5-semialdehyde dehydrogenase, mitochondria, EC 1.2.1.41
   L-Glutamate 5-Phosphate [mitochondrion] + H+ [mitochondrion] + NADPH [mitochondrion] + 10.2743 prot_D3Z0B4 [cytoplasm] => L-Glutamate 5-Semialdehyde [mitochondrion] + NADP+ [mitochondrion] + Orthophosphate [mitochondrion]
   Genes: Aldh18a1

41. L-Glutamate 5-semialdehyde:NAD+ oxidoreductase Arginine and proline metabolism EC:1.5.1.12 (reversible), EC 1.2.1.88
   L-Glutamate [mitochondrion] + 2 H+ [mitochondrion] + NADH [mitochondrion] + 0.253318 prot_Q6P9Q7 [cytoplasm] => L-Glutamate 5-Semialdehyde [mitochondrion] + H2O [mitochondrion] + NAD+ [mitochondrion]
   Genes: Aldh4a1

42. Carbamoyl phosphate synthase (ammonia), EC 6.3.4.16
   2 ATP [mitochondrion] + CO2 [mitochondrion] + H2O [mitochondrion] + Ammonium [mitochondrion] + 7.98032 prot_Q8C196 [cytoplasm] => 2 ADP [mitochondrion] + Carbamoyl Phosphate [mitochondrion] + 3 H+ [mitochondrion] + Orthophosphate [mitochondrion]
   Genes: Cps1

43. L-glutamate 5-semialdehyde dehydratase (spontaneous)
   L-Glutamate 5-Semialdehyde => 1-Pyrroline-5-Carboxylate + H2O + H+  (cytoplasm)

44. RE0688
   H2O [extracellular] + Oxygen [extracellular] + 15.7672 prot_A0A0N4SUP5 [cytoplasm] + Spermine [extracellular] => Spermine Monoaldehyde [extracellular] + Hydrogen Peroxide [extracellular] + Ammonium [extracellular]
   Genes: Aoc1

45. RE0827
   Spermine Monoaldehyde [extracellular] + H2O [extracellular] + Oxygen [extracellular] + 5.66762 prot_A0A0N4SUP5 [cytoplasm] => Spermine Dialdehyde [extracellular] + Hydrogen Peroxide [extracellular] + Ammonium [extracellular]
   Genes: Aoc1

46. RE0689
   H2O [extracellular] + Oxygen [extracellular] + 13.1827 prot_A0A0N4SUP5 [cytoplasm] + Spermidine [extracellular] => Spermidine Monoaldehyde 2 [extracellular] + Hydrogen Peroxide [extracellular] + Ammonium [extracellular]
   Genes: Aoc1

47. RE0690
   Spermidine Monoaldehyde 2 [extracellular] + H2O [extracellular] + Oxygen [extracellular] + 2.88901 prot_A0A0N4SUP5 [cytoplasm] => Spermidine Dialdehyde [extracellular] + Hydrogen Peroxide [extracellular] + Ammonium [extracellular]
   Genes: Aoc1

48. RE0828
   H2O [extracellular] + Oxygen [extracellular] + 13.1827 prot_A0A0N4SUP5 [cytoplasm] + Spermidine [extracellular] => Spermidine Monoaldehyde 1 [extracellular] + Hydrogen Peroxide [extracellular] + Ammonium [extracellular]
   Genes: Aoc1

49. RE3367
   Spermidine Monoaldehyde 1 [extracellular] + H2O [extracellular] + Oxygen [extracellular] + 10.0945 prot_A0A0N4SUP5 [cytoplasm] => Spermidine Dialdehyde [extracellular] + Hydrogen Peroxide [extracellular] + Ammonium [extracellular]
   Genes: Aoc1

50. Sarcosine dehydrogenase (m)
   FAD [mitochondrion] + 61.0281 prot_A2AH52 [cytoplasm] + Sarcosine [mitochondrion] + 5,6,7,8-Tetrahydrofolate [mitochondrion] => FADH2 [mitochondrion] + Glycine [mitochondrion] + 5,10-Methylenetetrahydrofolate [mitochondrion]
   Genes: Sardh

51. L-Glutamine:pyruvate aminotransferase Glutamate metabolism EC:2.6.1.15
   L-Glutamine + 0.912804 prot_standard + Pyruvate => 2-Oxoglutaramate + L-Alanine  (cytoplasm)

52. 2-Oxoglutaramate amidohydrolase Glutamate metabolism EC:3.5.1.3, EC 3.5.1.111
   2-Oxoglutaramate + H2O + 0.00279921 prot_A0A338P6Z4 => 2-Oxoglutarate + Ammonium  (cytoplasm)
   Genes: Nit2

53. Alanine Transaminase, EC 2.6.1.42
   (S)-2-Aminobutanoate + 2-Oxoglutarate + 0.912804 prot_standard => 2-Oxobutanoate + L-Glutamate  (cytoplasm)

54. Alanine Transaminase (reversible), EC 2.6.1.42
   2-Oxobutanoate + L-Glutamate + 0.912804 prot_standard => (S)-2-Aminobutanoate + 2-Oxoglutarate  (cytoplasm)

55. L-Glutamine:pyruvate aminotransferase Glutamate metabolism EC:2.6.1.15
   L-Glutamine [mitochondrion] + 0.912804 prot_standard [cytoplasm] + Pyruvate [mitochondrion] => 2-Oxoglutaramate [mitochondrion] + L-Alanine [mitochondrion]

56. 2-Oxoglutaramate amidohydrolase Glutamate metabolism EC:3.5.1.3, EC 3.5.1.111
   2-Oxoglutaramate [mitochondrion] + H2O [mitochondrion] + 0.00279921 prot_A0A338P6Z4 [cytoplasm] => 2-Oxoglutarate [mitochondrion] + Ammonium [mitochondrion]
   Genes: Nit2

Genes: Nags, Acy1, Arg1, Arg2, Ckmt1, Ckmt2, Ckb, Ckm, Cps1, Aldh18a1, Gamt, Gatm, Otc, Odc1, Oat, Aoc1, Acy3, Sardh, Srm, Sms, Aqp9, Aldh4a1, Nit2

Subsystem: Urea cycle